Pathway: Polyketide sugar unit biosynthesis - Streptomyces sp. JL2001
KEGG pathway stjl00523
Organism: Streptomyces sp. JL2001 (Prokaryotes > Bacteria > Actinomycetota > Streptomyces)
Genes are placed on KEGG's reference pathway by orthology. The organism may not use every step.
Only part of this genome's gene assignments is listed here.
Class: Metabolism > Metabolism of terpenoids and polyketides

Reactions
  dTDP-4-dehydro-beta-L-rhamnose => dTDP-L-rhamnose. dTDP-L-rhamnose + NADP+ <=> dTDP-4-dehydro-beta-L-rhamnose + NADPH + H+ (R02777, EC 1.1.1.133). Catalysed by dTDP-4-dehydrorhamnose reductase: rfbD (ACE1OA_22940).

Modules complete in this genome
  dTDP-L-Rha biosynthesis, Glc-1P => dTDP-L-Rha (M00793)
